Reactions with no subsystem in Sinorhizobium fredii NGR234 (part 1 of 2)
Subsystem of KBase model GCF_000018545.1, a genome-scale metabolic model of Sinorhizobium fredii NGR234. It holds 226 reactions and 266 genes.

- ATP + CoA + fa6 → PPi + AMP + fa6coa in the cytosol. FACOAL160(ISO) (EC 6.2.1.3), encoded by NGR_c01180 and NGR_b19190 and NGR_b02850 and NGR_c09100 and NGR_c06060.
- fa6coa + 1-isohexadecanoyl-sn-glycerol 3-phosphate → CoA + H+ + 1,2-diisohexadecanoyl-sn-glycerol 3-phosphate in the cytosol. isohexadecanoyl-1-acylglycerol-3-phosphate O-acyltransferase (EC 2.3.1.51), encoded by NGR_c00400 and NGR_c01220 and NGR_c27040.
- CTP + 1,2-diisohexadecanoyl-sn-glycerol 3-phosphate ⇌ PPi + H+ + CDP-1,2-diisohexadecanoylglycerol in the cytosol. isohexadecanoyl-phosphatidate cytidylyltransferase (EC 2.7.7.41), encoded by NGR_c13390 and NGR_c01230.
- L-Serine + CDP-1,2-diisohexadecanoylglycerol → CMP + 2 H+ + Diisohexadecanoylphosphatidylserine in the cytosol. isohexadecanoyl-CDPdiacylglycerol-serine O-phosphatidyltransferase (EC 2.7.8.8), encoded by NGR_c08730.
- 2 H+ + Diisohexadecanoylphosphatidylserine ⇌ CO2 + Diisohexadecanoylphosphatidylethanolamine in the cytosol. isohexadecanoyl-phosphatidylserine decarboxylase (EC 4.1.1.65), encoded by NGR_c08720.
- Glycerol-3-phosphate + CDP-1,2-diisohexadecanoylglycerol ⇌ CMP + Diisohexadecanoylphosphatidylglycerophosphate in the cytosol. isohexadecanoyl-CDPdiacylglycerol:sn-glycerol-3-phosphate 3-phosphatidyltransferase (EC 2.7.8.5), encoded by NGR_c09190 and NGR_c01210.
- H2O + Diisohexadecanoylphosphatidylglycerophosphate → Phosphate + H+ + Diisohexadecanoylphosphatidylglycerol in the cytosol. isohexadecanoyl-Phosphatidylglycerophosphate phosphohydrolase (EC 3.1.3.27), encoded by NGR_c33190.
- 2 Diisohexadecanoylphosphatidylglycerol ⇌ Glycerol + Isohexadecanoylcardiolipin (B. subtilis) in the cytosol. isohexadecanoyl-cardiolipin synthase, encoded by NGR_c13620 and NGR_c10330.
- 2 Phosphatidylglycerol dioctadecanoyl ⇌ Glycerol + Stearoylcardiolipin (B. subtilis) in the cytosol. stearoyl-cardiolipin synthase, encoded by NGR_c13620 and NGR_c10330.
- 2 Diisoheptadecanoylphosphatidylglycerol ⇌ Glycerol + Isoheptadecanoylcardiolipin (B. subtilis) in the cytosol. isoheptadecanoyl-cardiolipin synthase, encoded by NGR_c13620 and NGR_c10330.
- 2 Dianteisoheptadecanoylphosphatidylglycerol ⇌ Glycerol + Anteisoheptadecanoylcardiolipin (B. subtilis) in the cytosol. anteisoheptadecanoyl-cardiolipin synthase, encoded by NGR_c13620 and NGR_c10330.
- 2 Phosphatidylglycerol ditetradecanoyl ⇌ Glycerol + Myristoylcardiolipin (B. subtilis) in the cytosol. myristoyl-cardiolipin synthase, encoded by NGR_c13620 and NGR_c10330.
- 2 Diisopentadecanoylphosphatidylglycerol ⇌ Glycerol + Isopentadecanoylcardiolipin (B. subtilis) in the cytosol. isopentadecanoyl-cardiolipin synthase, encoded by NGR_c13620 and NGR_c10330.
- 2 Phosphatidylglycerol dihexadecanoyl ⇌ Glycerol + Palmitoylcardiolipin (B. subtilis) in the cytosol. palmitoyl-cardiolipin synthase, encoded by NGR_c13620 and NGR_c10330.
- 2 Diisotetradecanoylphosphatidylglycerol ⇌ Glycerol + Isotetradecanoylcardiolipin (B. subtilis) in the cytosol. isotetradecanoyl-cardiolipin synthase, encoded by NGR_c13620 and NGR_c10330.
- 2 Dianteisopentadecanoylphosphatidylglycerol ⇌ Glycerol + Anteisopentadecanoylcardiolipin (B. subtilis) in the cytosol. anteisopentadecanoyl-cardiolipin synthase, encoded by NGR_c13620 and NGR_c10330.
- 35.5403 H2O + 40.1102 ATP + 0.00309647 NAD + 0.00309647 NADP + 0.00309647 CoA + 0.00309647 FAD + 0.00309647 Pyridoxal phosphate + 0.00309647 S-Adenosyl-L-methionine + 0.219088 L-Glutamate + 0.00309647 Heme + 0.00309647 Mn2+ + 0.50987 Glycine + 0.00309647 Zn2+ + 0.427934 L-Alanine + 0.135407 GTP + 0.285438 L-Lysine + 0.200831 L-Aspartate + 0.00309647 GSH + 0.00309647 Sulfate + 0.246697 L-Arginine + 0.0841036 CTP + 0.219088 L-Glutamine + 0.179456 L-Serine + 0.00309647 TPP + 0.00309647 Cu2+ + 0.127801 L-Methionine + 0.0908319 UTP + 0.00309647 Ca2+ + 0.0472019 L-Tryptophan + 0.154519 L-Phenylalanine + 0.120677 L-Tyrosine + 0.0761465 L-Cysteine + 0.00309647 Tetrahydrofolate + 0.00309647 Cl- + 0.375389 L-Leucine + 0.012046 dATP + 0.00309647 Putrescine + 0.0792636 L-Histidine + 0.184355 L-Proline + 0.200831 L-Asparagine + 0.00309647 Co2+ + 0.352233 L-Valine + 0.211073 L-Threonine + 0.00309647 Calomide + 0.00309647 10-Formyltetrahydrofolate + 0.00309647 K+ + 0.00309647 Riboflavin + 0.0199912 dGTP + 0.00309647 Mg + 0.00309647 Spermidine + 0.241799 L-Isoleucine + 0.00309647 5-Methyltetrahydrofolate + 0.0199912 dCTP + 0.012046 TTP + 0.00309647 Siroheme + 0.0250106 Bactoprenyl diphosphate + 0.00309647 Fe2+ + 0.00309647 fe3 + 0.00309647 ACP + 0.00309647 2-Demethylmenaquinone 8 + 0.0250106 core oligosaccharide lipid A + 0.00309647 Menaquinone 8 + 0.010648 phosphatidylethanolamine dioctadecanoyl + 0.010648 Phosphatidylglycerol dioctadecanoyl + 0.00309647 Ubiquinone-8 + 0.0250106 Peptidoglycan polymer (n subunits) + 0.010648 Diisoheptadecanoylphosphatidylethanolamine + 0.010648 Dianteisoheptadecanoylphosphatidylethanolamine + 0.010648 Diisoheptadecanoylphosphatidylglycerol + 0.010648 Dianteisoheptadecanoylphosphatidylglycerol + 0.010648 Stearoylcardiolipin (B. subtilis) + 0.010648 Isoheptadecanoylcardiolipin (B. subtilis) + 0.010648 Anteisoheptadecanoylcardiolipin (B. subtilis) + Protein biosynthesis + DNA replication + RNA transcription → 40 ADP + 39.9969 Phosphate + 0.484593 PPi + 40 H+ + 0.00309647 Dimethylbenzimidazole + 0.00309647 Cobinamide + Biomass + 0.00309647 apo-ACP + 0.0250106 Peptidoglycan polymer (n-1 subunits) in the cytosol. GramNegativeBiomass auto biomass, no gene assigned.
- Undecaprenyl-diphospho-N-acetylmuramoyl--N-acetylglucosamine-L-ala-D-glu-meso-2-6-diaminopimeloyl-D-ala-D-ala + Peptidoglycan polymer (n-1 subunits) ⇌ Bactoprenyl diphosphate + Peptidoglycan polymer (n subunits) in the cytosol. Peptidoglycan subunit synthesis, encoded by NGR_c35080 and NGR_b12780 and NGR_c07700 and NGR_c11150 and NGR_c02150.
- Glycerol-3-phosphate + fa6coa → CoA + 1-isohexadecanoyl-sn-glycerol 3-phosphate in the cytosol. isohexadecanoyl-glycerol-3-phosphate O-acyltransferase (EC 2.3.1.15), encoded by NGR_c10880 and NGR_c09710.
- CoA + 2 H+ + 14-methyl-pentadecanoyl-ACP ⇌ fa6coa + ACP in the cytosol. 14-methyl-pentadecanoyl-ACP:[acyl-carrier-protein] transferase (EC 2.3.1.0), encoded by NGR_c08900.
- CoA + Myristoyl-ACP ⇌ Myristoyl-CoA + ACP in the cytosol. [Acyl-carrier-protein] acetyltransferase, encoded by NGR_c08900.
- Glycerol-3-phosphate + Myristoyl-CoA → CoA + 1-tetradecanoyl-sn-glycerol 3-phosphate in the cytosol. myristoyl-glycerol-3-phosphate O-acyltransferase (EC 2.3.1.15), encoded by NGR_c10880 and NGR_c09710.
- H+ + Myristoyl-CoA + 1-tetradecanoyl-sn-glycerol 3-phosphate → CoA + 1,2-ditetradecanoyl-sn-glycerol 3-phosphate in the cytosol. myristoyl-1-acylglycerol-3-phosphate O-acyltransferase (EC 2.3.1.51), encoded by NGR_c00400 and NGR_c01220 and NGR_c27040.
- CoA + H+ + Octodecanoyl-ACP ⇌ strcoa + ACP in the cytosol. stearyl-ACP:[acyl-carrier-protein] transferase (EC 2.3.1.3), encoded by NGR_c08900.
- H+ + strcoa + 1-octadecanoyl-sn-glycerol 3-phosphate → CoA + 1,2-dioctadecanoyl-sn-glycerol 3-phosphate in the cytosol. stearoyl-1-acylglycerol-3-phosphate O-acyltransferase (EC 2.3.1.51), encoded by NGR_c00400 and NGR_c01220 and NGR_c27040.
- CoA + 2 H+ + 13-methyl-tetra-decanoyl-ACP ⇌ fa3coa + ACP in the cytosol. 13-methyl-tetra-decanoyl-ACP:[acyl-carrier-protein] transferase (EC 2.3.1.0), encoded by NGR_c08900.
- Glycerol-3-phosphate + fa3coa → CoA + 1-isopentadecanoyl-sn-glycerol 3-phosphate in the cytosol. isopentadecanoyl-glycerol-3-phosphate O-acyltransferase (EC 2.3.1.15), encoded by NGR_c10880 and NGR_c09710.
- fa3coa + 1-isopentadecanoyl-sn-glycerol 3-phosphate → CoA + H+ + 1,2-diisopentadecanoyl-sn-glycerol 3-phosphate in the cytosol. isopentadecanoyl-1-acylglycerol-3-phosphate O-acyltransferase (EC 2.3.1.51), encoded by NGR_c00400 and NGR_c01220 and NGR_c27040.
- CTP + 1,2-diisopentadecanoyl-sn-glycerol 3-phosphate ⇌ PPi + H+ + CDP-1,2-diisopentadecanoylglycerol in the cytosol. isopentadecanoyl-phosphatidate cytidylyltransferase (EC 2.7.7.41), encoded by NGR_c13390 and NGR_c01230.
- Glycerol-3-phosphate + CDP-1,2-diisopentadecanoylglycerol ⇌ CMP + Diisopentadecanoylphosphatidylglycerophosphate in the cytosol. isopentadecanoyl-CDPdiacylglycerol:sn-glycerol-3-phosphate 3-phosphatidyltransferase (EC 2.7.8.5), encoded by NGR_c09190 and NGR_c01210.
- H2O + Diisopentadecanoylphosphatidylglycerophosphate → Phosphate + H+ + Diisopentadecanoylphosphatidylglycerol in the cytosol. isopentadecanoyl-Phosphatidylglycerophosphate phosphohydrolase (EC 3.1.3.27), encoded by NGR_c33190.
- L-Serine + CDP-1,2-diisopentadecanoylglycerol → CMP + 2 H+ + Diisopentadecanoylphosphatidylserine in the cytosol. isopentadecanoyl-CDPdiacylglycerol-serine O-phosphatidyltransferase (EC 2.7.8.8), encoded by NGR_c08730.
- 2 H+ + Diisopentadecanoylphosphatidylserine ⇌ CO2 + Diisopentadecanoylphosphatidylethanolamine in the cytosol. isopentadecanoyl-phosphatidylserine decarboxylase (EC 4.1.1.65), encoded by NGR_c08720.
- 2-Methylbutyryl-CoA + ACP ⇌ CoA + H+ + 2-methylbutyryl-ACP in the cytosol. 2-methylbutanoyl-CoA:[acyl-carrier-protein] transferase (EC 2.3.1.0), encoded by NGR_c08900.
- Malonyl-acyl-carrierprotein- + 2-methylbutyryl-ACP → CO2 + ACP + 4-methyl-3-oxo-hexanoyl-ACP in the cytosol. 4-methyl-3-oxo-hexanoyl-ACP:malonyl-[acyl-carrier-protein] C-acyltransferase (decarboxylating) (EC 2.3.1.0), encoded by NGR_c09720 and NGR_b08670 and NGR_b04900 and NGR_c08930 and NGR_c18050.
- Isobutyryl-CoA + ACP ⇌ CoA + H+ + isobutyryl-ACP in the cytosol. 2-methylpropionyl-CoA:[acyl-carrier-protein] transferase (EC 2.3.1.0), encoded by NGR_c08900.
- Malonyl-acyl-carrierprotein- + isobutyryl-ACP → CO2 + ACP + 4-methyl-3-oxo-pentanoyl-ACP in the cytosol. 2-methylpropionyl-ACP:malonyl-[acyl-carrier-protein] C-acyltransferase (decarboxylating) (EC 2.3.1.0), encoded by NGR_c09720 and NGR_b08670 and NGR_b04900 and NGR_c08930 and NGR_c18050.
- CoA + 2 H+ + 14-methyl-hexa-decanoyl-ACP ⇌ fa12coa + ACP in the cytosol. 14-methyl-hexa-decanoyl-ACP:[acyl-carrier-protein] transferase (EC 2.3.1.0), encoded by NGR_c08900.
- fa12coa + 1-anteisoheptadecanoyl-sn-glycerol 3-phosphate → CoA + H+ + 1,2-dianteisoheptadecanoyl-sn-glycerol 3-phosphate in the cytosol. anteisoheptadecanoyl-1-acylglycerol-3-phosphate O-acyltransferase (EC 2.3.1.51), encoded by NGR_c00400 and NGR_c01220 and NGR_c27040.
- CTP + 1,2-dianteisoheptadecanoyl-sn-glycerol 3-phosphate ⇌ PPi + H+ + CDP-1,2-dianteisoheptadecanoylglycerol in the cytosol. anteisoheptadecanoyl-phosphatidate cytidylyltransferase (EC 2.7.7.41), encoded by NGR_c13390 and NGR_c01230.
- L-Serine + CDP-1,2-dianteisoheptadecanoylglycerol → CMP + 2 H+ + Dianteisoheptadecanoylphosphatidylserine in the cytosol. anteisoheptadecanoyl-CDPdiacylglycerol-serine O-phosphatidyltransferase (EC 2.7.8.8), encoded by NGR_c08730.
- 2 H+ + Dianteisoheptadecanoylphosphatidylserine ⇌ CO2 + Dianteisoheptadecanoylphosphatidylethanolamine in the cytosol. anteisoheptadecanoyl-phosphatidylserine decarboxylase (EC 4.1.1.65), encoded by NGR_c08720.
- Glycerol-3-phosphate + CDP-1,2-dianteisoheptadecanoylglycerol ⇌ CMP + Dianteisoheptadecanoylphosphatidylglycerophosphate in the cytosol. anteisoheptadecanoyl-CDPdiacylglycerol:sn-glycerol-3-phosphate 3-phosphatidyltransferase (EC 2.7.8.5), encoded by NGR_c09190 and NGR_c01210.
- H2O + Dianteisoheptadecanoylphosphatidylglycerophosphate → Phosphate + H+ + Dianteisoheptadecanoylphosphatidylglycerol in the cytosol. anteisoheptadecanoyl-Phosphatidylglycerophosphate phosphohydrolase (EC 3.1.3.27), encoded by NGR_c33190.
- Glycerol-3-phosphate + fa12coa → CoA + 1-anteisoheptadecanoyl-sn-glycerol 3-phosphate in the cytosol. anteisoheptadecanoyl-glycerol-3-phosphate O-acyltransferase (EC 2.3.1.15), encoded by NGR_c10880 and NGR_c09710.
- CoA + 2 H+ + 12-methyl-tetra-decanoyl-ACP ⇌ fa4coa + ACP in the cytosol. 12-methyl-tetra-decanoyl-ACP:[acyl-carrier-protein] transferase (EC 2.3.1.0), encoded by NGR_c08900.
- Glycerol-3-phosphate + fa4coa → CoA + 1-anteisopentadecanoyl-sn-glycerol 3-phosphate in the cytosol. anteisopentadecanoyl-glycerol-3-phosphate O-acyltransferase (EC 2.3.1.15), encoded by NGR_c10880 and NGR_c09710.
- fa4coa + 1-anteisopentadecanoyl-sn-glycerol 3-phosphate → CoA + H+ + 1,2-dianteisopentadecanoyl-sn-glycerol 3-phosphate in the cytosol. anteisopentadecanoyl-1-acylglycerol-3-phosphate O-acyltransferase (EC 2.3.1.51), encoded by NGR_c00400 and NGR_c01220 and NGR_c27040.
- CTP + 1,2-dianteisopentadecanoyl-sn-glycerol 3-phosphate ⇌ PPi + H+ + CDP-1,2-dianteisopentadecanoylglycerol in the cytosol. anteisopentadecanoyl-phosphatidate cytidylyltransferase (EC 2.7.7.41), encoded by NGR_c13390 and NGR_c01230.
- L-Serine + CDP-1,2-dianteisopentadecanoylglycerol → CMP + 2 H+ + Dianteisopentadecanoylphosphatidylserine in the cytosol. anteisopentadecanoyl-CDPdiacylglycerol-serine O-phosphatidyltransferase (EC 2.7.8.8), encoded by NGR_c08730.
- 2 H+ + Dianteisopentadecanoylphosphatidylserine ⇌ CO2 + Dianteisopentadecanoylphosphatidylethanolamine in the cytosol. anteisopentadecanoyl-phosphatidylserine decarboxylase (EC 4.1.1.65), encoded by NGR_c08720.
- Glycerol-3-phosphate + CDP-1,2-dianteisopentadecanoylglycerol ⇌ CMP + Dianteisopentadecanoylphosphatidylglycerophosphate in the cytosol. anteisopentadecanoyl-CDPdiacylglycerol:sn-glycerol-3-phosphate 3-phosphatidyltransferase (EC 2.7.8.5), encoded by NGR_c09190 and NGR_c01210.
- H2O + Dianteisopentadecanoylphosphatidylglycerophosphate → Phosphate + H+ + Dianteisopentadecanoylphosphatidylglycerol in the cytosol. anteisopentadecanoyl-Phosphatidylglycerophosphate phosphohydrolase (EC 3.1.3.27), encoded by NGR_c33190.
- CoA + 2 H+ + 12-methyl-tridecanoyl-ACP ⇌ fa1coa + ACP in the cytosol. 12-methyl-tridecanoyl-ACP:[acyl-carrier-protein] transferase (EC 2.3.1.0), encoded by NGR_c08900.
- fa1coa + 1-isotetradecanoyl-sn-glycerol 3-phosphate → CoA + H+ + 1,2-diisotetradecanoyl-sn-glycerol 3-phosphate in the cytosol. isotetradecanoyl-1-acylglycerol-3-phosphate O-acyltransferase (EC 2.3.1.51), encoded by NGR_c00400 and NGR_c01220 and NGR_c27040.
- CTP + 1,2-diisotetradecanoyl-sn-glycerol 3-phosphate ⇌ PPi + H+ + CDP-1,2-diisotetradecanoylglycerol in the cytosol. isotetradecanoyl-phosphatidate cytidylyltransferase (EC 2.7.7.41), encoded by NGR_c13390 and NGR_c01230.
- L-Serine + CDP-1,2-diisotetradecanoylglycerol → CMP + 2 H+ + Diisotetradecanoylphosphatidylserine in the cytosol. isotetradecanoyl-CDPdiacylglycerol-serine O-phosphatidyltransferase (EC 2.7.8.8), encoded by NGR_c08730.
- 2 H+ + Diisotetradecanoylphosphatidylserine ⇌ CO2 + Diisotetradecanoylphosphatidylethanolamine in the cytosol. isotetradecanoyl-phosphatidylserine decarboxylase (EC 4.1.1.65), encoded by NGR_c08720.
- Glycerol-3-phosphate + CDP-1,2-diisotetradecanoylglycerol ⇌ CMP + Diisotetradecanoylphosphatidylglycerophosphate in the cytosol. isotetradecanoyl-CDPdiacylglycerol:sn-glycerol-3-phosphate 3-phosphatidyltransferase (EC 2.7.8.5), encoded by NGR_c09190 and NGR_c01210.
- H2O + Diisotetradecanoylphosphatidylglycerophosphate → Phosphate + H+ + Diisotetradecanoylphosphatidylglycerol in the cytosol. isotetradecanoyl-Phosphatidylglycerophosphate phosphohydrolase (EC 3.1.3.27), encoded by NGR_c33190.
- Glycerol-3-phosphate + fa1coa → CoA + 1-isotetradecanoyl-sn-glycerol 3-phosphate in the cytosol. isotetradecanoyl-glycerol-3-phosphate O-acyltransferase (EC 2.3.1.15), encoded by NGR_c10880 and NGR_c09710.
- CoA + 2 H+ + 15-methyl-hexa-decanoyl-ACP ⇌ fa11coa + ACP in the cytosol. 15-methyl-hexa-decanoyl-ACP:[acyl-carrier-protein] transferase (EC 2.3.1.0), encoded by NGR_c08900.
- Glycerol-3-phosphate + fa11coa → CoA + 1-isoheptadecanoyl-sn-glycerol 3-phosphate in the cytosol. isoheptadecanoyl-glycerol-3-phosphate O-acyltransferase (EC 2.3.1.15), encoded by NGR_c10880 and NGR_c09710.
- fa11coa + 1-isoheptadecanoyl-sn-glycerol 3-phosphate → CoA + H+ + 1,2-diisoheptadecanoyl-sn-glycerol 3-phosphate in the cytosol. isoheptadecanoyl-1-acylglycerol-3-phosphate O-acyltransferase (EC 2.3.1.51), encoded by NGR_c00400 and NGR_c01220 and NGR_c27040.
- CTP + 1,2-diisoheptadecanoyl-sn-glycerol 3-phosphate ⇌ PPi + H+ + CDP-1,2-diisoheptadecanoylglycerol in the cytosol. isoheptadecanoyl-phosphatidate cytidylyltransferase (EC 2.7.7.41), encoded by NGR_c13390 and NGR_c01230.
- L-Serine + CDP-1,2-diisoheptadecanoylglycerol → CMP + 2 H+ + Diisoheptadecanoylphosphatidylserine in the cytosol. isoheptadecanoyl-CDPdiacylglycerol-serine O-phosphatidyltransferase (EC 2.7.8.8), encoded by NGR_c08730.
- 2 H+ + Diisoheptadecanoylphosphatidylserine ⇌ CO2 + Diisoheptadecanoylphosphatidylethanolamine in the cytosol. isoheptadecanoyl-phosphatidylserine decarboxylase (EC 4.1.1.65), encoded by NGR_c08720.
- Glycerol-3-phosphate + CDP-1,2-diisoheptadecanoylglycerol ⇌ CMP + Diisoheptadecanoylphosphatidylglycerophosphate in the cytosol. isoheptadecanoyl-CDPdiacylglycerol:sn-glycerol-3-phosphate 3-phosphatidyltransferase (EC 2.7.8.5), encoded by NGR_c09190 and NGR_c01210.
- H2O + Diisoheptadecanoylphosphatidylglycerophosphate → Phosphate + H+ + Diisoheptadecanoylphosphatidylglycerol in the cytosol. isoheptadecanoyl-Phosphatidylglycerophosphate phosphohydrolase (EC 3.1.3.27), encoded by NGR_c33190.
- Isovaleryl-CoA + ACP ⇌ CoA + H+ + isovaleryl-ACP in the cytosol. 3-methylbutanoyl-CoA:[acyl-carrier-protein] transferase (EC 2.3.1.0), encoded by NGR_c08900.
- Malonyl-acyl-carrierprotein- + isovaleryl-ACP → CO2 + ACP + 5-methyl-3-oxo-hexanoyl-ACP in the cytosol. 3-methylbutanoyl-ACP:malonyl-[acyl-carrier-protein] C-acyltransferase (decarboxylating) (EC 2.3.1.0), encoded by NGR_c09720 and NGR_b08670 and NGR_b04900 and NGR_c08930 and NGR_c18050.
- NADPH + H+ + 5-methyl-3-oxo-hexanoyl-ACP ⇌ NADP + 5-methyl-3-hydroxy-hexanoyl-ACP in the cytosol. 5-methyl-3-oxo-hexanoyl-ACP:NADP+ oxidoreductase (EC 1.1.1.0), encoded by NGR_a02430 and NGR_c08910 and NGR_b19810 and NGR_c19620 and NGR_b10630 and NGR_b19870 and NGR_c33120 and NGR_a03830 and NGR_b08720 and NGR_b14300 and NGR_b19750 and NGR_b04240 and NGR_c00140 and NGR_b04220 and NGR_b04510 and NGR_c34420 and NGR_b04960 and NGR_a01150 and NGR_b04340 and NGR_b03010 and NGR_c30130 and NGR_c06050 and NGR_b22480 and NGR_b04210 and NGR_a03840 and NGR_b01140 and NGR_c06410 and NGR_c30140.
- 5-methyl-3-hydroxy-hexanoyl-ACP → H2O + 5-methyl-trans-hex-2-enoyl-ACP in the cytosol. 5-methyl-3-hydroxy-hexanoyl-ACP hydro-lyase (EC 4.2.1.0), no gene assigned.
- NADPH + H+ + 5-methyl-trans-hex-2-enoyl-ACP → NADP + 5-methyl-hexanoyl-ACP in the cytosol. 5-methyl-trans-hex-2-enoyl-ACP:NADP+ oxidoreductase (A-specific) (EC 1.3.1.0), encoded by NGR_c22370.
- Malonyl-acyl-carrierprotein- + 5-methyl-hexanoyl-ACP → CO2 + ACP + 7-methyl-3-oxo-octanoyl-ACP in the cytosol. 5-methyl-hexanoyl-ACP:malonyl-[acyl-carrier-protein] C-acyltransferase (decarboxylating) (EC 2.3.1.0), encoded by NGR_c09720 and NGR_b08670 and NGR_b04900 and NGR_c08930 and NGR_c18050.
- NADPH + H+ + 7-methyl-3-oxo-octanoyl-ACP ⇌ NADP + 7-methyl-3-hydroxy-octanoyl-ACP in the cytosol. 7-methyl-3-oxo-octanoyl-ACP:NADP+ oxidoreductase (EC 1.1.1.0), encoded by NGR_a02430 and NGR_c08910 and NGR_b19810 and NGR_c19620 and NGR_b19870 and NGR_b10630 and NGR_c33120 and NGR_a03830 and NGR_b08720 and NGR_b19750 and NGR_b14300 and NGR_b04240 and NGR_c00140 and NGR_b04220 and NGR_b04510 and NGR_c34420 and NGR_b04960 and NGR_a01150 and NGR_b04340 and NGR_b03010 and NGR_c30130 and NGR_c06050 and NGR_b04210 and NGR_b22480 and NGR_a03840 and NGR_b01140 and NGR_c06410 and NGR_c30140.
- 7-methyl-3-hydroxy-octanoyl-ACP → H2O + 7-methyl-trans-oct-2-enoyl-ACP in the cytosol. 7-methyl-3-hydroxy-octanoyl-ACP hydro-lyase (EC 4.2.1.0), no gene assigned.
- NADH + H+ + 7-methyl-trans-oct-2-enoyl-ACP → NAD + 7-methyl-octanoyl-ACP in the cytosol. 7-methyl-trans-oct-2-enoyl-ACP:NAD+ oxidoreductase (A-specific) (EC 1.3.1.0), encoded by NGR_c35750 and NGR_b13650 and NGR_c05170.
- Malonyl-acyl-carrierprotein- + 7-methyl-octanoyl-ACP → CO2 + ACP + 9-methyl-3-oxo-decanoyl-ACP in the cytosol. 7-methyl-octanoyl-ACP:malonyl-[acyl-carrier-protein] C-acyltransferase (decarboxylating) (EC 2.3.1.0), encoded by NGR_c09720 and NGR_b08670 and NGR_b04900 and NGR_c08930 and NGR_c18050.
- NADPH + H+ + 9-methyl-3-oxo-decanoyl-ACP ⇌ NADP + 9-methyl-3-hydroxy-decanoyl-ACP in the cytosol. 9-methyl-3-oxo-decanoyl-ACP:NADP+ oxidoreductase (EC 1.1.1.0), encoded by NGR_a02430 and NGR_c08910 and NGR_b19810 and NGR_c19620 and NGR_b19870 and NGR_b10630 and NGR_c33120 and NGR_a03830 and NGR_b08720 and NGR_b14300 and NGR_b19750 and NGR_b04240 and NGR_c00140 and NGR_b04220 and NGR_b04510 and NGR_c34420 and NGR_b04960 and NGR_a01150 and NGR_b04340 and NGR_b03010 and NGR_c30130 and NGR_c06050 and NGR_b22480 and NGR_b04210 and NGR_a03840 and NGR_b01140 and NGR_c06410 and NGR_c30140.
- 9-methyl-3-hydroxy-decanoyl-ACP → H2O + 9-methyl-trans-dec-2-enoyl-ACP in the cytosol. 9-methyl-3-hydroxy-decanoyl-ACP hydro-lyase (EC 4.2.1.0), no gene assigned.
- NADH + H+ + 9-methyl-trans-dec-2-enoyl-ACP → NAD + 9-methyl-decanoyl-ACP in the cytosol. 9-methyl-trans-dec-2-enoyl-ACP:NAD+ oxidoreductase (A-specific) (EC 1.3.1.0), encoded by NGR_c35750 and NGR_b13650 and NGR_c05170.
- Malonyl-acyl-carrierprotein- + 9-methyl-decanoyl-ACP → CO2 + ACP + 11-methyl-3-oxo-dodecanoyl-ACP in the cytosol. 9-methyl-decanoyl-ACP:malonyl-[acyl-carrier-protein] C-acyltransferase (decarboxylating) (EC 2.3.1.0), encoded by NGR_c09720 and NGR_b08670 and NGR_b04900 and NGR_c08930 and NGR_c18050.
- NADPH + H+ + 11-methyl-3-oxo-dodecanoyl-ACP ⇌ NADP + 11-methyl-3-hydroxy-dodecanoyl-ACP in the cytosol. 11-methyl-3-oxo-dodecanoyl-ACP:NADP+ oxidoreductase (EC 1.1.1.0), encoded by NGR_a02430 and NGR_c08910 and NGR_b19810 and NGR_c19620 and NGR_b10630 and NGR_b19870 and NGR_c33120 and NGR_a03830 and NGR_b08720 and NGR_b14300 and NGR_b19750 and NGR_b04240 and NGR_c00140 and NGR_b04220 and NGR_b04510 and NGR_c34420 and NGR_b04960 and NGR_a01150 and NGR_b04340 and NGR_b03010 and NGR_c30130 and NGR_c06050 and NGR_b22480 and NGR_b04210 and NGR_a03840 and NGR_b01140 and NGR_c06410 and NGR_c30140.
- 11-methyl-3-hydroxy-dodecanoyl-ACP → H2O + 11-methyl-trans-dodec-2-enoyl-ACP in the cytosol. 11-methyl-3-hydroxy-dodecanoyl-ACP hydro-lyase (EC 4.2.1.0), no gene assigned.
- NADH + H+ + 11-methyl-trans-dodec-2-enoyl-ACP → NAD + 11-methyl-dodecanoyl-ACP in the cytosol. 11-methyl-trans-dodec-2-enoyl-ACP:NAD+ oxidoreductase (A-specific) (EC 1.3.1.0), encoded by NGR_c35750 and NGR_b13650 and NGR_c05170.
- Malonyl-acyl-carrierprotein- + 11-methyl-dodecanoyl-ACP → CO2 + ACP + 13-methyl-3-oxo-tetra-decanoyl-ACP in the cytosol. 11-methyl-dodecanoyl-ACP:malonyl-[acyl-carrier-protein] C-acyltransferase (decarboxylating) (EC 2.3.1.0), encoded by NGR_c09720 and NGR_b08670 and NGR_b04900 and NGR_c08930 and NGR_c18050.
- NADPH + H+ + 13-methyl-3-oxo-tetra-decanoyl-ACP ⇌ NADP + 13-methyl-3-hydroxy-tetra-decanoyl-ACP in the cytosol. 13-methyl-3-oxo-tetra-decanoyl-ACP:NADP+ oxidoreductase (EC 1.1.1.0), encoded by NGR_c08910 and NGR_a02430 and NGR_b19810 and NGR_c19620 and NGR_b10630 and NGR_b19870 and NGR_c33120 and NGR_a03830 and NGR_b08720 and NGR_b19750 and NGR_b14300 and NGR_b04240 and NGR_b04220 and NGR_c00140 and NGR_b04510 and NGR_c34420 and NGR_b04960 and NGR_a01150 and NGR_b04340 and NGR_b03010 and NGR_c30130 and NGR_c06050 and NGR_b22480 and NGR_b04210 and NGR_a03840 and NGR_b01140 and NGR_c06410 and NGR_c30140.
- 13-methyl-3-hydroxy-tetra-decanoyl-ACP → H2O + 13-methyl-trans-tetra-dec-2-enoyl-ACP in the cytosol. 13-methyl-3-hydroxy-tetra-decanoyl-ACP hydro-lyase (EC 4.2.1.0), no gene assigned.
- NADH + H+ + 13-methyl-trans-tetra-dec-2-enoyl-ACP → NAD + 13-methyl-tetra-decanoyl-ACP in the cytosol. 13-methyl-trans-tetra-dec-2-enoyl-ACP:NAD+ oxidoreductase (A-specific) (EC 1.3.1.0), encoded by NGR_c35750 and NGR_b13650 and NGR_c05170.
- Malonyl-acyl-carrierprotein- + 13-methyl-tetra-decanoyl-ACP → CO2 + ACP + 15-methyl-3-oxo-hexa-decanoyl-ACP in the cytosol. 13-methyl-tetra-decanoyl-ACP:malonyl-[acyl-carrier-protein] C-acyltransferase (decarboxylating) (EC 2.3.1.0), encoded by NGR_c09720 and NGR_b08670 and NGR_b04900 and NGR_c08930 and NGR_c18050.
- NADPH + H+ + 15-methyl-3-oxo-hexa-decanoyl-ACP ⇌ NADP + 15-methyl-3-hydroxy-hexa-decanoyl-ACP in the cytosol. 15-methyl-3-oxo-hexa-decanoyl-ACP:NADP+ oxidoreductase (EC 1.1.1.0), encoded by NGR_c08910 and NGR_a02430 and NGR_b19810 and NGR_c19620 and NGR_b19870 and NGR_b10630 and NGR_c33120 and NGR_a03830 and NGR_b08720 and NGR_b19750 and NGR_b14300 and NGR_b04240 and NGR_b04220 and NGR_c00140 and NGR_b04510 and NGR_c34420 and NGR_b04960 and NGR_a01150 and NGR_b04340 and NGR_b03010 and NGR_c30130 and NGR_c06050 and NGR_b04210 and NGR_b22480 and NGR_a03840 and NGR_b01140 and NGR_c06410 and NGR_c30140.
- 15-methyl-3-hydroxy-hexa-decanoyl-ACP → H2O + 15-methyl-trans-hexa-dec-2-enoyl-ACP in the cytosol. 15-methyl-3-hydroxy-hexa-decanoyl-ACP hydro-lyase (EC 4.2.1.0), no gene assigned.
- NADPH + H+ + 15-methyl-trans-hexa-dec-2-enoyl-ACP → NADP + 15-methyl-hexa-decanoyl-ACP in the cytosol. 15-methyl-trans-hexa-dec-2-enoyl-ACP:NADP+ oxidoreductase (A-specific) (EC 1.3.1.0), encoded by NGR_c22370.
- NADH + H+ + 15-methyl-trans-hexa-dec-2-enoyl-ACP → NAD + 15-methyl-hexa-decanoyl-ACP in the cytosol. 15-methyl-trans-hexa-dec-2-enoyl-ACP:NAD+ oxidoreductase (A-specific) (EC 1.3.1.0), encoded by NGR_c35750 and NGR_b13650 and NGR_c05170.
- NADPH + H+ + 13-methyl-trans-tetra-dec-2-enoyl-ACP → NADP + 13-methyl-tetra-decanoyl-ACP in the cytosol. 13-methyl-trans-tetra-dec-2-enoyl-ACP:NADP+ oxidoreductase (A-specific) (EC 1.3.1.0), encoded by NGR_c22370.
- NADPH + H+ + 11-methyl-trans-dodec-2-enoyl-ACP → NADP + 11-methyl-dodecanoyl-ACP in the cytosol. 11-methyl-trans-dodec-2-enoyl-ACP:NADP+ oxidoreductase (A-specific) (EC 1.3.1.0), encoded by NGR_c22370.
- NADPH + H+ + 9-methyl-trans-dec-2-enoyl-ACP → NADP + 9-methyl-decanoyl-ACP in the cytosol. 9-methyl-trans-dec-2-enoyl-ACP:NADP+ oxidoreductase (A-specific) (EC 1.3.1.0), encoded by NGR_c22370.
- NADPH + H+ + 7-methyl-trans-oct-2-enoyl-ACP → NADP + 7-methyl-octanoyl-ACP in the cytosol. 7-methyl-trans-oct-2-enoyl-ACP:NADP+ oxidoreductase (A-specific) (EC 1.3.1.0), encoded by NGR_c22370.
- NADH + H+ + 5-methyl-trans-hex-2-enoyl-ACP → NAD + 5-methyl-hexanoyl-ACP in the cytosol. 5-methyl-trans-hex-2-enoyl-ACP:NAD+ oxidoreductase (A-specific) (EC 1.3.1.0), encoded by NGR_c35750 and NGR_b13650 and NGR_c05170.
- NADPH + H+ + 4-methyl-3-oxo-pentanoyl-ACP ⇌ NADP + 4-methyl-3-hydroxy-pentanoyl-ACP in the cytosol. 4-methyl-3-oxo-pentanoyl-ACP:NADP+ oxidoreductase (EC 1.1.1.0), encoded by NGR_a02430 and NGR_c08910 and NGR_b19810 and NGR_c19620 and NGR_b19870 and NGR_b10630 and NGR_c33120 and NGR_a03830 and NGR_b08720 and NGR_b19750 and NGR_b14300 and NGR_b04240 and NGR_c00140 and NGR_b04220 and NGR_b04510 and NGR_c34420 and NGR_b04960 and NGR_a01150 and NGR_b04340 and NGR_b03010 and NGR_c30130 and NGR_c06050 and NGR_b04210 and NGR_b22480 and NGR_a03840 and NGR_b01140 and NGR_c06410 and NGR_c30140.
- NADPH + H+ + 4-methyl-3-oxo-hexanoyl-ACP ⇌ NADP + 4-methyl-3-hydroxy-hexanoyl-ACP in the cytosol. 4-methyl-3-oxo-hexanoyl-ACP:NADP+ oxidoreductase (EC 1.1.1.0), encoded by NGR_a02430 and NGR_c08910 and NGR_b19810 and NGR_c19620 and NGR_b10630 and NGR_b19870 and NGR_c33120 and NGR_a03830 and NGR_b08720 and NGR_b14300 and NGR_b19750 and NGR_b04240 and NGR_c00140 and NGR_b04220 and NGR_b04510 and NGR_c34420 and NGR_b04960 and NGR_a01150 and NGR_b04340 and NGR_b03010 and NGR_c30130 and NGR_c06050 and NGR_b22480 and NGR_b04210 and NGR_a03840 and NGR_b01140 and NGR_c06410 and NGR_c30140.
- 4-methyl-3-hydroxy-hexanoyl-ACP → H2O + 4-methyl-trans-hex-2-enoyl-ACP in the cytosol. 4-methyl-3-hydroxy-hexanoyl-ACP hydro-lyase (EC 4.2.1.0), no gene assigned.
- NADPH + H+ + 4-methyl-trans-hex-2-enoyl-ACP → NADP + 4-methyl-hexanoyl-ACP in the cytosol. 4-methyl-trans-hex-2-enoyl-ACP:NADP+ oxidoreductase (A-specific) (EC 1.3.1.0), encoded by NGR_c22370.
- Malonyl-acyl-carrierprotein- + 4-methyl-hexanoyl-ACP → CO2 + ACP + 6-methyl-3-oxo-octanoyl-ACP in the cytosol. 4-methyl-hexanoyl-ACP:malonyl-[acyl-carrier-protein] C-acyltransferase (decarboxylating) (EC 2.3.1.0), encoded by NGR_c09720 and NGR_b08670 and NGR_b04900 and NGR_c08930 and NGR_c18050.
- NADPH + H+ + 6-methyl-3-oxo-octanoyl-ACP ⇌ NADP + 6-methyl-3-hydroxy-octanoyl-ACP in the cytosol. 6-methyl-3-oxo-octanoyl-ACP:NADP+ oxidoreductase (EC 1.1.1.0), encoded by NGR_c08910 and NGR_a02430 and NGR_b19810 and NGR_c19620 and NGR_b10630 and NGR_b19870 and NGR_c33120 and NGR_a03830 and NGR_b08720 and NGR_b19750 and NGR_b14300 and NGR_b04240 and NGR_b04220 and NGR_c00140 and NGR_b04510 and NGR_c34420 and NGR_b04960 and NGR_a01150 and NGR_b04340 and NGR_b03010 and NGR_c30130 and NGR_c06050 and NGR_b22480 and NGR_b04210 and NGR_a03840 and NGR_b01140 and NGR_c06410 and NGR_c30140.
- 6-methyl-3-hydroxy-octanoyl-ACP → H2O + 6-methyl-trans-oct-2-enoyl-ACP in the cytosol. 6-methyl-3-hydroxy-octanoyl-ACP hydro-lyase (EC 4.2.1.0), no gene assigned.